Glycerophospholipid metabolism in an organism or community that the file does not name
Subsystem of 1496.32583.PATRIC.KEGGprot.bhi (csbl/cdifficile_diet_interactions), a genome-scale metabolic model of an organism or community that the file does not name. It holds 14 reactions and 20 genes.
The model file names no subsystems; reactions are grouped by the subsystem or pathway that their identifiers have in BiGG, VMH, KEGG or MetaCyc, so a group may be only a fragment of its pathway.
Gene identifiers with a prefix, such as cdf:CD630_16660, appear to be sequence matches in KEGG and can belong to other species.

1. Glycerophosphodiester phosphodiesterase (Glycerophosphoethanolamine) (rxn29959_c), EC 3.1.4.2, 3.1.4.46
   Glycerophosphoethanolamine + H2O → H+ + Glycerol-3-phosphate + Aminoethanol  (cytosol)
   Genes: cdf:CD630_16660 or mana:MAMMFC1_04217 or cdf:CD630_14020

2. 1.1.1.8-RXN (rxn37873_c), EC 1.1.1.94
   NAD + Glycerol-3-phosphate ⇌ NADH + H+ + Glycerone-phosphate  (cytosol)
   Genes: cdc:CD196_2471

3. Glycerol-3-Phosphate Dehydrogenase (Nad(P)+)-(Nadp) (rxn31786_c), EC 1.1.1.94
   NADP + Glycerol-3-phosphate ⇌ NADPH + H+ + Glycerone-phosphate  (cytosol)
   Genes: cdc:CD196_2471

4. Geranylgeranyl Diphosphate:Sn-Glyceryl Phosphate Geranylgeranyltransferase (rxn11998_c), EC 2.5.1.41
   Glycerol-3-phosphate + Geranylgeranyl diphosphate → sn-3-O-(Geranylgeranyl)glycerol 1-phosphate + PPi + H+  (cytosol)
   Genes: ppac:PAP_08105

5. CDPdiacylglycerol:sn-glycerol-3-phosphate 3-phosphatidyltransferase (rxn06045_c), EC 2.7.8.5
   CDP-diacylglycerol + Glycerol-3-phosphate ⇌ Phosphatidylglycerophosphate + CMP + H+  (cytosol)
   Genes: ckl:CKL_2305 or cdf:CD630_13270

6. Phosphatidylglycerophosphate phosphohydrolase (rxn06080_c), EC 3.1.3.27
   H2O + Phosphatidylglycerophosphate ⇌ Phosphate + Phosphatidylglycerol  (cytosol)
   Genes: pib:BBD41_25135

7. cardiolipin synthase (rxn07267_c), EC 2.7.8.-
   2 Phosphatidylglycerol ⇌ Cardiolipin + Glycerol  (cytosol)
   Genes: caba:SBC2_45820 or cdc:CD196_0205 or xph:XppCFBP6546_13635 or cdf:CD630_34040 or anr:Ana3638_18280

8. CTP:sn-glycerol-3-phosphate cytidylyltransferase (rxn00621_c), EC 2.7.7.39
   CTP + Glycerol-3-phosphate ⇌ CDPglycerol + PPi  (cytosol)

9. Ethanolamine Ammonia-Lyase (Acetaldehyde-Forming) (rxn00539_c), EC 4.3.1.7
   Aminoethanol → NH3 + Acetaldehyde  (cytosol)
   Genes: cdf:CD630_19140 or cdf:CD630_19130 or cdc:CD196_1787

10. Phosphatidylethanolamine phosphatidohydrolase (rxn06086_c), EC 3.1.4.4
   Phosphatidylethanolamine + H2O ⇌ H+ + Aminoethanol + 1,2-diacyl-sn-glycerol 3-phosphate  (cytosol)
   Genes: dex:HWD60_04795

11. Phosphatidylcholine phosphatidohydrolase (rxn05963_c), EC 3.1.4.4
   Lecithin + H2O ⇌ H+ + Choline + 1,2-diacyl-sn-glycerol 3-phosphate  (cytosol)
   Genes: dex:HWD60_04795

12. CTP:phosphatidate cytidyltransferase (rxn06043_c), EC 2.7.7.41
   CTP + 1,2-diacyl-sn-glycerol 3-phosphate ⇌ PPi + CDP-diacylglycerol  (cytosol)
   Genes: cdf:CD630_21350

13. Sn-Glycero-3-Phosphocholine Glycerophosphohydrolase (rxn33398_c), EC 3.1.4.2, 3.1.4.46
   Glycerophosphocholine + H2O → Choline + H+ + Glycerol-3-phosphate  (cytosol)
   Genes: cdf:CD630_16660 or mana:MAMMFC1_04217 or cdf:CD630_14020

14. Phsophatidyl-L-serine carboxy-lyase (rxn06090_c), EC 4.1.1.65
   ps_BS + H+ ⇌ CO2 + Phosphatidylethanolamine  (cytosol)
   Genes: lbj:LBJ_1632 or lbl:LBL_1850